One subsystem of Path2Models BMID000000140323, a genome-scale metabolic model of Mycoplasma pulmonis (strain UAB CTIP): 11 reactions and 9 genes.
The model assigns no subsystems; reactions are grouped by the KEGG pathway of their KEGG reaction, so a group may be only a fragment of its pathway. Arrows are two-way because the pipeline did not curate directions.

- H2O + sn-glycero-3-phosphoethanolamine zwitterion <-> H(+) + ethanolamine + sn-glycerol 3-phosphate(2-) in the intracellular. sn-Glycero-3-phosphoethanolamine glycerophosphohydrolase (EC 3.1.4.2, 3.1.4.46), encoded by MYPU_2630. KEGG R01470.
- CoA + 1-acyl-sn-glycerol 3-phosphate <-> acyl-CoA + sn-glycerol 3-phosphate(2-) in the intracellular. acyl-CoA:sn-glycerol-3-phosphate 1-O-acyltransferase (EC 2.3.1.15), encoded by MYPU_1620 or MYPU_2950. KEGG R00851.
- a 1,2-diacylglycerol-3-phosphate + CoA <-> 1-acyl-sn-glycerol 3-phosphate + acyl-CoA in the intracellular. acyl-CoA:1-acyl-sn-glycerol-3-phosphate 2-O-acyltransferase (EC 2.3.1.51), encoded by MYPU_1140. KEGG R02241.
- H(+) + NADH(2-) + glycerone phosphate <-> sn-glycerol 3-phosphate(2-) + NAD(+) in the intracellular. sn-Glycerol-3-phosphate:NAD+ 2-oxidoreductase (EC 1.1.1.261, 1.1.1.8, 1.1.1.94), encoded by MYPU_1240. KEGG R00842.
- H(+) + NADPH + glycerone phosphate <-> NADP(+) + sn-glycerol 3-phosphate(2-) in the intracellular. sn-Glycerol-3-phosphate:NADP+ 2-oxidoreductase (EC 1.1.1.261, 1.1.1.94), encoded by MYPU_1240. KEGG R00844.
- H(+) + sn-glycerol 3-phosphate(2-) + FAD <-> H(+) + FADH2 + glycerone phosphate in the intracellular. sn-Glycerol-3-phosphate:(acceptor) 2-oxidoreductase (EC 1.1.5.3, 1.1.99.5), encoded by MYPU_2640. KEGG R00848.
- H2O + L-alpha-glycerophosphocholine <-> H(+) + sn-glycerol 3-phosphate(2-) + choline in the intracellular. sn-Glycero-3-phosphocholine glycerophosphohydrolase (EC 3.1.4.2, 3.1.4.46), encoded by MYPU_2630. KEGG R01030.
- H(+) + CMP + 3-(3-sn-phosphatidyl)-sn-glycerol 1-phosphate <-> a CDP-diacylglycerol + sn-glycerol 3-phosphate(2-) in the intracellular. CDP-diacylglycerol:sn-glycerol-3-phosphate 3-phosphatidyltransferase (EC 2.7.8.5), encoded by MYPU_1680. KEGG R01801.
- H(+) + diphosphate(3-) + a CDP-diacylglycerol <-> H(+) + a 1,2-diacylglycerol-3-phosphate + CTP(3-) in the intracellular. CTP:phosphatidate cytidyltransferase (EC 2.7.7.41), encoded by MYPU_4740. KEGG R01799.
- H(+) + CMP + a cardiolipin <-> a CDP-diacylglycerol + sn-glycerol 3-phosphate(2-) in the intracellular. CDP-diacylglycerol:phosphatidylglycerol 3-phosphatidyltransferase (EC 2.7.8.-, 2.7.8.5), encoded by MYPU_6650. KEGG R02030.
- alditol + a cardiolipin <-> 2 sn-glycerol 3-phosphate(2-) in the intracellular. R07390 (EC 2.7.8.-), encoded by MYPU_6650. KEGG R07390.

Subsystem: Glycerophospholipid metabolism